One subsystem of Metapenta model (FLAGlab/MetaPeNTACore), a genome-scale metabolic model of an organism or community that the file does not name: 8 reactions.
The model file names no subsystems; reactions are grouped by the subsystem or pathway that their identifiers have in BiGG, VMH, KEGG or MetaCyc, so a group may be only a fragment of its pathway.

1. 2,3-dihydroxy-3-methylbutanoate hydro-lyase
   2,3-Dihydroxy-3-methylbutanoate; ⇌ 3-Methyl-2-oxobutanoic acid; + H2O;

2. 5,10-methylenetetrahydrofolate:3-methyl-2-oxobutanoate hydroxymethyltransferase
   5,10-Methylenetetrahydrofolate; + 3-Methyl-2-oxobutanoic acid; + H2O; ⇌ Tetrahydrofolate; + 2-Dehydropantoate

3. dephospho-CoA nucleotidohydrolase
   Dephospho-CoA; + H2O; ⇌ Pantetheine 4'-phosphate; + AMP;

4. (R)-4'-phosphopantothenate:L-cysteine ligase (ATP-utilizing)
   ATP; + D-4'-Phosphopantothenate; + L-Cysteine; ⇌ AMP; + Diphosphate; + (R)-4'-Phosphopantothenoyl-L-cysteine;

5. ATP:pantetheine-4'-phosphate adenylyltransferase
   ATP; + Pantetheine 4'-phosphate; ⇌ Diphosphate; + Dephospho-CoA;

6. ATP:dephospho-CoA 3'-phosphotransferase
   ATP; + Dephospho-CoA; ⇌ ADP; + CoA;

7. N-[(R)-4'-phosphopantothenoyl]-L-cysteine carboxy-lyase
   (R)-4'-Phosphopantothenoyl-L-cysteine; ⇌ Pantetheine 4'-phosphate; + CO2;

8. pyruvate:pyruvate acetaldehydetransferase (decarboxylating);
   2-Acetolactate; + CO2; ⇌ 2 Pyruvate;

Subsystem: Pantothenate and CoA biosynthesis